purine ribonucleosides degradation in an organism or community that the file does not name
Subsystem of Coprosoma_intestinipullorum_corn_gapFilled_adapted (ParkinsonLab/Chicken_microbiome), a genome-scale metabolic model of an organism or community that the file does not name. It holds 5 reactions and 2 genes.

- Ribose 1-phosphate <-> ribose-5-phosphate in the cytosol. D-Ribose 1,5-phosphomutase (EC 5.4.2.2, 2.7.5.1), encoded by k141_175_2373_3698.
- Phosphate + Deoxyguanosine <-> deoxyribose-1-phosphate + Guanine in the cytosol. Deoxyguanosine:orthophosphate ribosyltransferase (EC 2.4.2.2, 2.4.2.4), encoded by k141_162_2234_990.
- Phosphate + Deoxyuridine <-> Uracil + deoxyribose-1-phosphate in the cytosol. deoxyuridine:orthophosphate 2-deoxy-D-ribosyltransferase (EC 2.4.2.2, 2.4.2.4), encoded by k141_162_2234_990.
- Phosphate + Deoxyinosine <-> deoxyribose-1-phosphate + HYXN in the cytosol. Deoxyinosine:orthophosphate ribosyltransferase (EC 2.4.2.2, 2.4.2.4), encoded by k141_162_2234_990.
- Ribose 1-phosphate <-> alpha-D-Ribose 5-phosphate in the cytosol. D-Ribose 1,5-phosphomutase (EC 5.4.2.2, 2.7.5.1), encoded by k141_175_2373_3698.

Genes: k141_175_2373_3698, k141_162_2234_990